fatty acid alpha-oxidation II in an organism or community that the file does not name
Subsystem of C_symbiosum (DriesClose/Validation-PaRMMoSaHN), a genome-scale metabolic model of an organism or community that the file does not name. It holds 58 reactions and 1 gene.

- H2O + NADP + 2,5-Dioxopentanoate <-> 2 H+ + 2-Oxoglutarate + NADPH in the cytosol. 2,5-dioxopentanoate:NADP+ 5-oxidoreductase (EC 1.2.1.3, 1.1.1.70), encoded by NOEMGP_11310.
- H2O + NAD + Acetaldehyde -> 2 H+ + NADH + Acetate in the cytosol. Acetaldehyde:NAD+ oxidoreductase (EC 1.2.1.3, 1.1.1.70), encoded by NOEMGP_11310.
- 2 H+ + NADH + beta-Alanine <-> H2O + NAD + 3-Aminopropanal in the cytosol. 3-aminopropanal:NAD+ oxidoreductase (EC 1.2.1.3, 1.1.1.70), encoded by NOEMGP_11310.
- ATP + CoA + Butyrate -> PPi + H+ + AMP + Butyryl-CoA in the cytosol. Butanoate:CoA ligase (AMP-forming) (EC 6.2.1.3), no gene assigned.
- ATP + CoA + Palmitate -> PPi + H+ + AMP + Palmitoyl-CoA in the cytosol. Palmitate:CoA ligase (AMP-forming) (EC 6.2.1.3), no gene assigned.
- H2O + NAD + D-Glyceraldehyde -> 2 H+ + NADH + Glycerate in the cytosol. D-Glyceraldehyde:NAD+ oxidoreductase (EC 1.2.1.3, 1.1.1.70), encoded by NOEMGP_11310.
- H2O + NADP + 4-Aminobutanal -> 2 H+ + NADPH + GABA in the cytosol. 4-Aminobutyraldehyde:NAD+ oxidoreductase (EC 1.2.1.3, 1.1.1.70), encoded by NOEMGP_11310.
- H2O + NAD + 4-Aminobutanal -> 2 H+ + NADH + GABA in the cytosol. 4-aminobutanal:NAD+ 1-oxidoreductase (EC 1.2.1.3, 1.1.1.70), encoded by NOEMGP_11310.
- H2O + NAD + Indoleacetaldehyde <-> 2 H+ + NADH + Indoleacetate in the cytosol. Indole-3-acetaldehyde:NAD+ oxidoreductase (EC 1.2.1.3, 1.1.1.70), encoded by NOEMGP_11310.
- H2O + NAD + 2-Propyn-1-al <-> 2 H+ + NADH + Propynoate in the cytosol. 2-Propyn-1-al:NAD+ oxidoreductase (EC 1.2.1.3, 1.1.1.70), encoded by NOEMGP_11310.
- 2 H2O + NAD + Glucurone -> 3 H+ + NADH + D-Glucarate in the cytosol. D-Glucuronolactone:NAD+ oxidoreductase (EC 1.2.1.3, 1.1.1.70), encoded by NOEMGP_11310.
- H2O + NAD + 4-Trimethylammoniobutanal <-> 2 H+ + NADH + gamma-butyrobetaine in the cytosol. 4-Trimethylammoniobutanal:NAD+ 1-oxidoreductase (EC 1.2.1.3, 1.1.1.70), encoded by NOEMGP_11310.
- H2O + NAD + Protocatechuatealdehyde <-> 2 H+ + NADH + Homoprotocatechuate in the cytosol. 3,4-Dihydroxyphenylacetaldehyde:NAD+ oxidoreductase (EC 1.2.1.3, 1.1.1.70), encoded by NOEMGP_11310.
- H2O + NAD + 3-Oxo-2-methylpropanoate <-> 2 H+ + NADH + Methylmalonate in the cytosol. (S)-Methylmalonate semialdehyde:NAD+ oxidoreductase (EC 1.2.1.3, 1.1.1.70), encoded by NOEMGP_11310.
- H2O + NAD + Imidazole acetaldehyde <-> 2 H+ + NADH + 4-Imidazoleacetate in the cytosol. Imidazole acetaldehyde:NAD+ oxidoreductase (EC 1.2.1.3, 1.1.1.70), encoded by NOEMGP_11310.
- H2O + NAD + 3alpha,7alpha-Dihydroxy-5beta-cholestan-26-al <-> 2 H+ + NADH + 3alpha,7alpha-Dihydroxy-5beta-cholestanate in the cytosol. 3alpha,7alpha-Dihydroxy-5beta-cholestan-26-al:NAD+ oxidoreductase (EC 1.2.1.3, 1.1.1.70), encoded by NOEMGP_11310.
- H2O + NAD + 3,4-Dihydroxymandelaldehyde <-> 2 H+ + NADH + Dihydroxymandelic acid in the cytosol. 3,4-Dihydroxymandelaldehyde:NAD+ oxidoreductase (EC 1.2.1.3, 1.1.1.70), encoded by NOEMGP_11310.
- H2O + NAD + 3-Methoxy-4-hydroxyphenylglycolaldehyde <-> 2 H+ + NADH + Vanillylmandelic acid in the cytosol. 3-Methoxy-4-hydroxyphenylglycolaldehyde:NAD+ oxidoreductase (EC 1.2.1.3, 1.1.1.70), encoded by NOEMGP_11310.
- H2O + NAD + 5-Hydroxyindoleacetaldehyde <-> 2 H+ + NADH + 5-Hydroxyindoleacetate in the cytosol. 5-Hydroxyindoleacetaldehyde:NAD+ oxidoreductase (EC 1.2.1.3, 1.1.1.70), encoded by NOEMGP_11310.
- H2O + NAD + N4-Acetylaminobutanal <-> 2 H+ + NADH + 4-Acetamidobutanoate in the cytosol. N4-Acetylaminobutanal:NAD+ oxidoreductase (EC 1.2.1.3, 1.1.1.70), encoded by NOEMGP_11310.
- H2O + NAD + 2-Chloroethanal <-> 2 H+ + NADH + Chloroacetic acid in the cytosol. Chloroacetaldehyde:NAD+ oxidoreductase (EC 1.2.1.3, 1.1.1.70), encoded by NOEMGP_11310.
- H2O + NAD + Perillaldehyde <-> 2 H+ + NADH + Perillic acid in the cytosol. Aldehyde:NAD+ oxidoreductase (EC 1.2.1.3, 1.1.1.70), encoded by NOEMGP_11310.
- ATP + CoA + fa1 -> PPi + AMP + fa1coa in the cytosol. FACOAL140(ISO) (EC 6.2.1.3), no gene assigned.
- ATP + CoA + fa4 -> PPi + AMP + fa4coa in the cytosol. FACOAL150(anteiso) (EC 6.2.1.3), no gene assigned.
- ATP + CoA + fa3 -> PPi + AMP + fa3coa in the cytosol. FACOAL150(ISO) (EC 6.2.1.3), no gene assigned.
- ATP + CoA + fa6 -> PPi + AMP + fa6coa in the cytosol. FACOAL160(ISO) (EC 6.2.1.3), no gene assigned.
- ATP + CoA + fa12 -> PPi + AMP + fa12coa in the cytosol. FACOAL170(anteiso) (EC 6.2.1.3), no gene assigned.
- ATP + CoA + fa11 -> PPi + AMP + fa11coa in the cytosol. FACOAL170(ISO) (EC 6.2.1.3), no gene assigned.
- ATP + CoA + Myristic acid -> PPi + H+ + AMP + Myristoyl-CoA in the cytosol. acyl-coenzyme A ligase (EC 6.2.1.3), no gene assigned.
- ATP [cytosol] + CoA [cytosol] + H+ [extracellular space] + Decanoate [extracellular space] -> PPi [cytosol] + 2 H+ [cytosol] + AMP [cytosol] + Decanoyl-CoA [cytosol]. fatty-acid-CoA ligase (decanoate transport via vectoral Co-A coupling) (EC 6.2.1.3), no gene assigned.
- ATP [cytosol] + CoA [cytosol] + H+ [extracellular space] + ddca [extracellular space] -> PPi [cytosol] + 2 H+ [cytosol] + AMP [cytosol] + Lauroyl-CoA [cytosol]. fatty-acid-CoA ligase (dodecanoate transport via vectoral Co-A coupling) (EC 6.2.1.3), no gene assigned.
- ATP [cytosol] + CoA [cytosol] + H+ [extracellular space] + Myristic acid [extracellular space] -> PPi [cytosol] + 2 H+ [cytosol] + AMP [cytosol] + Myristoyl-CoA [cytosol]. fatty-acid-CoA ligase (tetradecanoate transport via vectoral Co-A coupling) (EC 6.2.1.3), no gene assigned.
- ATP [cytosol] + CoA [cytosol] + H+ [extracellular space] + tetradecenoate [extracellular space] -> PPi [cytosol] + H+ [cytosol] + AMP [cytosol] + Tetradecenoyl-CoA [cytosol]. fatty-acid-CoA ligase (tetradecenoate transport via vectoral Co-A coupling) (EC 6.2.1.3), no gene assigned.
- ATP [cytosol] + CoA [cytosol] + H+ [extracellular space] + Palmitate [extracellular space] -> PPi [cytosol] + 2 H+ [cytosol] + AMP [cytosol] + Palmitoyl-CoA [cytosol]. fatty-acid-CoA ligase (hexadecanoate transport via vectoral Co-A coupling) (EC 6.2.1.3), no gene assigned.
- ATP [cytosol] + CoA [cytosol] + H+ [extracellular space] + hexadecenoate [extracellular space] -> PPi [cytosol] + H+ [cytosol] + AMP [cytosol] + Hexadecenoyl-CoA [cytosol]. fatty-acid-CoA ligase (hexadecenoate transport via vectoral Co-A coupling) (EC 6.2.1.3), no gene assigned.
- ATP [cytosol] + CoA [cytosol] + H+ [extracellular space] + ocdca [extracellular space] -> PPi [cytosol] + 2 H+ [cytosol] + AMP [cytosol] + strcoa [cytosol]. fatty-acid-CoA ligase (octadecanoate transport via vectoral Co-A coupling) (EC 6.2.1.3), no gene assigned.
- ATP [cytosol] + CoA [cytosol] + H+ [extracellular space] + octadecenoate [extracellular space] -> PPi [cytosol] + H+ [cytosol] + AMP [cytosol] + Octadecenoyl-CoA [cytosol]. fatty-acid-CoA ligase (octadecenoate transport via vectoral Co-A coupling) (EC 6.2.1.3), no gene assigned.
- ATP [cytosol] + CoA [cytosol] + H+ [extracellular space] + Hexanoate [extracellular space] -> PPi [cytosol] + 2 H+ [cytosol] + AMP [cytosol] + Hexanoyl-CoA [cytosol]. fatty-acid-CoA ligase (hexanoate transport via vectoral Co-A coupling) (EC 6.2.1.3), no gene assigned.
- ATP [cytosol] + CoA [cytosol] + H+ [extracellular space] + octanoate [extracellular space] -> PPi [cytosol] + 2 H+ [cytosol] + AMP [cytosol] + Octanoyl-CoA [cytosol]. fatty-acid-CoA ligase (octanoate transport via vectoral Co-A coupling) (EC 6.2.1.3), no gene assigned.
- ATP + CoA + octadecynoate -> PPi + AMP + Octadecynoyl-CoA in the cytosol. fatty-acid--CoA ligase (octadecynoate) (EC 6.2.1.3), no gene assigned.
- ATP + CoA + ocdca -> PPi + H+ + AMP + strcoa in the cytosol. acyl-coenzyme A ligase (EC 6.2.1.3), no gene assigned.
- ATP + CoA + ddca -> PPi + H+ + AMP + Lauroyl-CoA in the cytosol. acyl-coenzyme A ligase (EC 6.2.1.3), no gene assigned.
- ATP + CoA + Decanoate -> PPi + H+ + AMP + Decanoyl-CoA in the cytosol. fatty-acid--CoA ligase (decanoate), peroxisomal (EC 6.2.1.3), no gene assigned.
- H2O + NAD + octanal <-> 2 H+ + NADH + octanoate in the cytosol. 1-octanal dehydrogenase (NAD+) (EC 1.2.1.3, 1.1.1.70), encoded by NOEMGP_11310.
- ATP + CoA + octanoate -> PPi + H+ + AMP + Octanoyl-CoA in the cytosol. octanoyl-CoA ligase (EC 6.2.1.3), no gene assigned.
- H2O + NAD + 1-Octanal <-> 2 H+ + NADH + octanoate in the cytosol. fatty aldehyde dehydrogenase (EC 1.2.1.3, 1.1.1.70), encoded by NOEMGP_11310.
- ATP + CoA + Fatty acid (Iso-C16:1) <-> PPi + H+ + AMP + Iso-C16:1 CoA in the cytosol. fatty-acid--CoA ligase (Iso-C16:1) (EC 6.2.1.3), no gene assigned.
- ATP + CoA + Fatty acid (Anteiso-C17:1) <-> PPi + H+ + AMP + Anteiso-C17:1 CoA in the cytosol. fatty-acid--CoA ligase (anteiso-C17:1) (EC 6.2.1.3), no gene assigned.
- ATP + CoA + Fatty acid (Iso-C17:1) <-> PPi + H+ + AMP + Iso-C17:1 CoA in the cytosol. fatty-acid--CoA ligase (Iso-C17:1) (EC 6.2.1.3), no gene assigned.
- ATP + CoA + fa1 -> PPi + AMP + Iso-C14:0 CoA in the cytosol. fatty-acid--CoA ligase (Iso-C14:0) (EC 6.2.1.3), no gene assigned.
- ATP + CoA + fa4 -> PPi + AMP + Anteiso-C15:0 CoA in the cytosol. fatty-acid--CoA ligase (anteiso-C15:0) (EC 6.2.1.3), no gene assigned.
- ATP + CoA + fa3 -> PPi + AMP + Iso-C15:0 CoA in the cytosol. fatty-acid--CoA ligase (Iso-C15:0) (EC 6.2.1.3), no gene assigned.
- ATP + CoA + fa6 -> PPi + AMP + Iso-C16:0 CoA in the cytosol. fatty-acid--CoA ligase (Iso-C16:0) (EC 6.2.1.3), no gene assigned.
- ATP + CoA + fa11 -> PPi + AMP + Iso-C17:0 CoA in the cytosol. fatty-acid--CoA ligase (Iso-C17:0) (EC 6.2.1.3), no gene assigned.
- ATP + CoA + Oleate -> PPi + H+ + AMP + cis-octadec-9-enoyl-coa in the cytosol. acyl coa transferase (c18:1(c9)) (EC 6.2.1.3), no gene assigned.
- H2O + NADP + Acetaldehyde -> 2 H+ + NADPH + Acetate in the cytosol. aldehyde dehydrogenase, putative / antiquitin, putative (EC 1.2.1.3, 1.1.1.70), encoded by NOEMGP_11310.
- H2O + NAD + 3-Butyn-1-al <-> 2 H+ + NADH + 3-Butynoate in the cytosol. 3-Butyn-1-al:NAD+ oxidoreductase (EC 1.2.1.3, 1.1.1.70), encoded by NOEMGP_11310.
- H2O + NAD + 2-Oxopropanal -> 2 H+ + Pyruvate + NADH in the cytosol. ALDEHYDE DEHYDROGENASE (EC 1.2.1.3, 1.1.1.70), encoded by NOEMGP_11310.